SRR9222178.asm1 (Gibbons-Lab/2021_microbiome_course_data): Transport, Outer Membrane Porin
Organism: an organism or community that the file does not name
86 reactions and 6 genes.
The model file names no subsystems; reactions are grouped by the subsystem or pathway that their identifiers have in BiGG, VMH, KEGG or MetaCyc, so a group may be only a fragment of its pathway.

reaction | equation | compartment | EC | gene rule | PMID
3AMP transport via diffusion (extracellular to periplasm) | 3 AMP [extracellular space] ⇌ 3 AMP [periplasm] | several | - | - | -
3CMP transport via diffusion (extracellular to periplasm) | 3 CMP [extracellular space] ⇌ 3 CMP [periplasm] | several | - | - | -
4-aminobutyrate transport via diffusion (extracellular to periplasm) | 4-Aminobutanoate [extracellular space] ⇌ 4-Aminobutanoate [periplasm] | several | - | - | -
N-Acetyl-D-glucosamine transport via diffusion (extracellular to periplasm) | N-Acetyl-D-glucosamine [extracellular space] ⇌ N-Acetyl-D-glucosamine [periplasm] | several | - | - | -
Cisaconitat transport via diffusion extracellular to periplasm | Cis-Aconitate [extracellular space] ⇌ Cis-Aconitate [periplasm] | several | - | - | -
Acetate transport via diffusion (extracellular to periplasm) | Acetate [extracellular space] ⇌ Acetate [periplasm] | several | - | - | -
Adenine transport via diffusion (extracellular to periplasm) | Adenine [extracellular space] ⇌ Adenine [periplasm] | several | - | - | -
D-alanyl-D-alanine (DalaDala) transport via diffusion (extracellular to periplasm) | D-Alanyl-D-alanine [extracellular space] ⇌ D-Alanyl-D-alanine [periplasm] | several | - | - | -
L-alanine transport via diffusion (extracellular to periplasm) | L-Alanine [extracellular space] ⇌ L-Alanine [periplasm] | several | - | - | -
GlcNAc-anhMurNAc transport via diffusion (extracellular to periplasm) | N-Acetyl-D-glucosamine(anhydrous)N-Acetylmuramic acid [extracellular space] ⇌ N-Acetyl-D-glucosamine(anhydrous)N-Acetylmuramic acid [periplasm] | several | - | - | -
L-arginine transport via diffusion (extracellular to periplasm) | L-Arginine [extracellular space] ⇌ L-Arginine [periplasm] | several | - | - | -
L-asparagine transport via diffusion (extracellular to periplasm) | L-Asparagine [extracellular space] ⇌ L-Asparagine [periplasm] | several | - | - | -
Calcium (Ca+2) transport via diffusion (extracellular to periplasm) | Calcium [extracellular space] ⇌ Calcium [periplasm] | several | 3.6.3.8 | - | -
Cadmium (Cd+2) transport via diffusion (extracellular to periplasm) | Cadmium [extracellular space] ⇌ Cadmium [periplasm] | several | - | - | -
Choline transport via diffusion (extracellular to periplasm) | Choline [extracellular space] ⇌ Choline [periplasm] | several | - | - | -
Chitobiose transport via diffusion (extracellular to periplasm) | N,N'-diacetylchitobiose [extracellular space] ⇌ N,N'-diacetylchitobiose [periplasm] | several | - | - | -
Cellobiose transport transport via diffusion extracellular to periplasm | Cellobiose [extracellular space] ⇌ Cellobiose [periplasm] | several | - | - | -
Chloride (Cl-1) transport via diffusion (extracellular to periplasm) | Chloride [extracellular space] ⇌ Chloride [periplasm] | several | - | - | -
Chloramphenicol transport via diffusion (extracellular to periplasm) | Chloramphenicol [extracellular space] ⇌ Chloramphenicol [periplasm] | several | - | - | -
CO2 transport via diffusion (extracellular to periplasm) | CO2 [extracellular space] ⇌ CO2 [periplasm] | several | - | none (spontaneous) | -
L-carnitine transport via diffusion (extracellular to periplasm) | L-Carnitine [extracellular space] ⇌ L-Carnitine [periplasm] | several | - | - | -
Cytidine transport via diffusion (extracellular to periplasm) | Cytidine [extracellular space] ⇌ Cytidine [periplasm] | several | - | - | -
D-Alanine transport via diffusion (extracellular to periplasm) | D-Alanine [extracellular space] ⇌ D-Alanine [periplasm] | several | - | - | -
Decanoate transport via diffusion (extracellular to periplasm) | Decanoate (n-C10:0) [extracellular space] ⇌ Decanoate (n-C10:0) [periplasm] | several | - | - | -
Dimethyl sulfoxide transport via diffusion (extracellular to periplasm) | Dimethyl sulfoxide [extracellular space] ⇌ Dimethyl sulfoxide [periplasm] | several | - | - | -
Dimethyl sulfide transport via diffusion (extracellular to periplasm) | Dimethyl sulfide [extracellular space] ⇌ Dimethyl sulfide [periplasm] | several | - | - | -
Doxorubicin transport via diffusion (extracellular to periplasm) | Doxorubicin [extracellular space] ⇌ Doxorubicin [periplasm] | several | - | - | -
Iron (II) transport via diffusion (extracellular to periplasm) | Fe2+ [extracellular space] ⇌ Fe2+ [periplasm] | several | - | k141_84_4 | -
D-fructose transport via diffusion (extracellular to periplasm) | D-Fructose [extracellular space] ⇌ D-Fructose [periplasm] | several | - | - | -
Fusidic acid transport via diffusion (extracellular to periplasm) | Fusidic acid [extracellular space] ⇌ Fusidic acid [periplasm] | several | - | - | -
Glycerophoglycerol transport via diffusion (extracellular to periplasm) | Glycerophosphoglycerol [extracellular space] ⇌ Glycerophosphoglycerol [periplasm] | several | - | - | -
D-glucuronat transport via diffusion (extracellular to periplasm) | D-Glucuronate [extracellular space] ⇌ D-Glucuronate [periplasm] | several | - | - | -
L-glutamine transport via diffusion (extracellular to periplasm) | L-Glutamine [extracellular space] ⇌ L-Glutamine [periplasm] | several | - | - | -
Glycerol-2-phosphate transport via diffusion (extracellular to periplasm) | Glycerol 2-phosphate [extracellular space] ⇌ Glycerol 2-phosphate [periplasm] | several | - | - | -
Glycerol-3-phosphate transport via diffusion (extracellular to periplasm) | Glycerol 3-phosphate [extracellular space] ⇌ Glycerol 3-phosphate [periplasm] | several | - | - | -
Glycine transport via diffusion (extracellular to periplasm) | Glycine [extracellular space] ⇌ Glycine [periplasm] | several | - | - | -
Guanosine transport via diffusion (extracellular to periplasm) | Guanosine [extracellular space] ⇌ Guanosine [periplasm] | several | - | - | -
Hydrogen peroxide transport via diffusion (external) | Hydrogen peroxide [extracellular space] ⇌ Hydrogen peroxide [periplasm] | several | - | none (spontaneous) | -
H2O transport via diffusion (extracellular to periplasm) | H2O [extracellular space] ⇌ H2O [periplasm] | several | - | k141_78_132 (can also be spontaneous) | -
H2s transport via diffusion (extracellular to periplasm) | Hydrogen sulfide [extracellular space] ⇌ Hydrogen sulfide [periplasm] | several | - | - | -
Hydrogen transport via diffusion (extracellular to periplasm) | Hydrogen [extracellular space] ⇌ Hydrogen [periplasm] | several | - | k141_202_12 and k141_202_13 and k141_78_56 | -
L-histidine transport via diffusion (extracellular to periplasm) | L-Histidine [extracellular space] ⇌ L-Histidine [periplasm] | several | - | - | -
Hexanoate transport via diffusion (extracellular to periplasm) | Hexanoate (n-C6:0) [extracellular space] ⇌ Hexanoate (n-C6:0) [periplasm] | several | - | - | -
Citrate transport via diffusion extracellular to periplasm | Isocitrate [extracellular space] ⇌ Isocitrate [periplasm] | several | - | - | -
L-isoleucine transport via diffusion (extracellular to periplasm) | L-Isoleucine [extracellular space] ⇌ L-Isoleucine [periplasm] | several | - | - | -
Indole transport via diffusion (extracellular to periplasm) | Indole [extracellular space] ⇌ Indole [periplasm] | several | - | - | -
L-alanyl-L-glutamate transport via diffusion (extracellular to periplasm) | L-alanine-L-glutamate [extracellular space] ⇌ L-alanine-L-glutamate [periplasm] | several | - | - | -
L-leucine transport via diffusion (extracellular to periplasm) | L-Leucine [extracellular space] ⇌ L-Leucine [periplasm] | several | - | - | -
L-lysine transport via diffusion (extracellular to periplasm) | L-Lysine [extracellular space] ⇌ L-Lysine [periplasm] | several | - | - | -
D-Malate transport via diffusion (extracellular to periplasm) | D-Malate [extracellular space] ⇌ D-Malate [periplasm] | several | - | - | -
D-mannose transport via diffusion (extracellular to periplasm) | D-Mannose [extracellular space] ⇌ D-Mannose [periplasm] | several | - | - | -
D-methionine transport via diffusion (extracellular to periplasm) | D-Methionine [extracellular space] ⇌ D-Methionine [periplasm] | several | - | - | -
L-methionine transport via diffusion (extracellular to periplasm) | L-Methionine [extracellular space] ⇌ L-Methionine [periplasm] | several | - | - | -
Magnesium (Mg+2) transport via diffusion (extracellular to periplasm) | Magnesium [extracellular space] ⇌ Magnesium [periplasm] | several | - | - | -
Molybdate transport via diffusion (extracellular to periplasm) | Molybdate [extracellular space] ⇌ Molybdate [periplasm] | several | - | - | -
Nitrious oxide transport via diffusion (extracellular to periplasm) | Nitrous oxide [extracellular space] ⇌ Nitrous oxide [periplasm] | several | - | - | -
Ammonia transport via diffusion (extracellular to periplasm) | Ammonium [extracellular space] ⇌ Ammonium [periplasm] | several | - | none (spontaneous) | -
Nickel transport via diffusion (extracellular to periplasm) | Nickel [extracellular space] ⇌ Nickel [periplasm] | several | - | - | -
Nitrate transport via diffusion (extracellular to periplasm) | Nitrate [extracellular space] ⇌ Nitrate [periplasm] | several | - | - | -
Oxygen transport via diffusion (extracellular to periplasm) | O2 [extracellular space] ⇌ O2 [periplasm] | several | - | none (spontaneous) | -
Oxaloacetate transport via diffusion extracellular to periplasm | Oxaloacetate [extracellular space] ⇌ Oxaloacetate [periplasm] | several | 5.3.2.2 | - | -
Octanoate transport via diffusion (extracellular to periplasm) | Octanoate (n-C8:0) [extracellular space] ⇌ Octanoate (n-C8:0) [periplasm] | several | - | - | -
Ornithine transport via diffusion (extracellular to periplasm) | Ornithine [extracellular space] ⇌ Ornithine [periplasm] | several | - | - | -
Orotate transport via diffusion (extracellular to periplasm) | Orotate [extracellular space] ⇌ Orotate [periplasm] | several | - | - | -
Phenethylacetaldehyde transport via diffusion (extracellular to periplasm) | Phenylacetaldehyde [extracellular space] ⇌ Phenylacetaldehyde [periplasm] | several | - | - | -
Phenethylamine transport via diffusion (extracellular to periplasm) | Phenethylamine [extracellular space] ⇌ Phenethylamine [periplasm] | several | - | - | -
Propionate transport via diffusion | Propionate (n-C3:0) [extracellular space] ⇌ Propionate (n-C3:0) [periplasm] | several | - | - | -
L-Prolinylglycine transport via diffusion (extracellular to periplasm) | L-Prolinylglycine [extracellular space] ⇌ L-Prolinylglycine [periplasm] | several | - | - | -
L-proline transport via diffusion (extracellular to periplasm) | L-Proline [extracellular space] ⇌ L-Proline [periplasm] | several | - | - | -
Ribose transport via diffusion (extracellular to periplasm) | D-Ribose [extracellular space] ⇌ D-Ribose [periplasm] | several | - | - | -
Selenate transport via diffusion (extracellular to periplasm) | Selenate [extracellular space] ⇌ Selenate [periplasm] | several | - | - | -
L-serine transport via diffusion (extracellular to periplasm) | L-Serine [extracellular space] ⇌ L-Serine [periplasm] | several | - | - | -
Selenite transport via diffusion (extracellular to periplasm) | Selenite [extracellular space] ⇌ Selenite [periplasm] | several | - | - | -
Sulfite transport via diffusion (extracellular to periplasm) | Sulfite [extracellular space] ⇌ Sulfite [periplasm] | several | - | - | -
Sulfate transport via diffusion (extracellular to periplasm) | Sulfate [extracellular space] ⇌ Sulfate [periplasm] | several | - | k141_118_29 | -
Sucrose transport transport via diffusion (extracellular to periplasm) | Sucrose [extracellular space] ⇌ Sucrose [periplasm] | several | - | - | -
Tetrathionate transport via diffusion extracellular to periplasm | Tetrathionate [extracellular space] ⇌ Tetrathionate [periplasm] | several | - | - | -
Trimethylamine N-oxide transport via diffusion (extracellular to periplasm) | Trimethylamine N-oxide [extracellular space] ⇌ Trimethylamine N-oxide [periplasm] | several | - | - | -
Trimethylamine transport via diffusion (extracellular to periplasm) | Trimethylamine [extracellular space] ⇌ Trimethylamine [periplasm] | several | - | - | -
Trehalose transport via diffusion (extracellular to periplasm) | Trehalose [extracellular space] ⇌ Trehalose [periplasm] | several | - | - | -
Thiosulfate transport via diffusion (extracellular to periplasm) | Thiosulfate [extracellular space] ⇌ Thiosulfate [periplasm] | several | - | - | -
Tetracycline transport via diffusion (extracellular to periplasm) | Tetracycline [extracellular space] ⇌ Tetracycline [periplasm] | several | - | - | -
Uracil transport via diffusion (extracellular to periplasm) | Uracil [extracellular space] ⇌ Uracil [periplasm] | several | - | - | -
L-valine transport via diffusion (extracellular to periplasm) | L-Valine [extracellular space] ⇌ L-Valine [periplasm] | several | - | - | -
Xanthine transport via diffusion (extracellular to periplasm) | Xanthine [extracellular space] ⇌ Xanthine [periplasm] | several | - | - | -
D-xylose transport via diffusion (extracellular to periplasm) | D-Xylose [extracellular space] ⇌ D-Xylose [periplasm] | several | - | - | -